Nucleotide sugar metabolism in Klebsiella pneumoniae subsp pneumoniae KPNIH5
Subsystem of AGORA2 Klebsiella pneumoniae subsp pneumoniae KPNIH5, a genome-scale metabolic model of Klebsiella pneumoniae subsp pneumoniae KPNIH5, version 2.01. It holds 6 reactions and 17 genes.
Reactions are grouped by the subsystem they have in other AGORA2 strains.

reaction | equation | compartment | EC | gene rule | PMID
GTP:alpha-D-glucose-1-phosphate guanylyltransferase | D-Glucose 1-phosphate + GTP + proton -> GDP-glucose + Diphosphate | cytoplasm | - | KPNIH5_RS24840 or WP_002898180.1 | -
CDP-3,6-dideoxy-D-glucose 2-epimerase | CDP-3,6-dideoxy-D-glucose <-> CDP-3,6-dideoxy-D-mannose | cytoplasm | - | KPNIH5_RS08210 or WP_002883297.1 | -
ADP:glucose-1-phosphate adenylyltransferase | ADP + D-Glucose 1-phosphate + proton <-> ADP alpha-D-glucoside(2-) + hydrogenphosphate | cytoplasm | - | WP_002915159.1 | -
Glucose-1-Phosphate Thymidylyltransferase | dTTP + D-Glucose 1-phosphate + proton -> dTDP-glucose(2-) + Diphosphate | cytoplasm | 2.7.7.24 | WP_002883307.1 or KPNIH5_RS02295 or KPNIH5_RS08195 or WP_004152486.1 | -
DTDPglucose 4, 6-Dehydratase | dTDP-glucose(2-) -> dTDP-4-dehydro-6-deoxy-alpha-D-glucose(2-) + Water | cytoplasm | 4.2.1.46 | WP_004152487.1 or WP_002883303.1 or KPNIH5_RS02290 or KPNIH5_RS08200 or KPNIH5_RS02315 or KPNIH5_RS02325 | -
ATP:D-ribose-5-phosphate 1-phosphotransferase | ATP + alpha-D-Ribose 5-phosphate <-> ADP + proton + D-Ribose 1,5-bisphosphate | cytoplasm | - | KPNIH5_RS13935 or WP_002910100.1 | -